One subsystem of Mergem of draft translated to metanetx (mergem v1.1.0) (natJimenez/eukaryo_methods), a genome-scale metabolic model of an organism or community that the file does not name: 6 reactions and 48 genes.
The model file names no subsystems; reactions are grouped by the subsystem or pathway that their identifiers have in BiGG, VMH, KEGG or MetaCyc, so a group may be only a fragment of its pathway.

reaction | equation | compartment | EC | gene rule | PMID
plasmenylethanolamine 2-acylhydrolase | a plasmenylethanolamine + H2O => a fatty acid + a 1-O-(alk-1-enyl)-sn-glycero-3-phosphoethanolamine + H+ | cytosol | - | gp_EGV__NINE____SEVEN____TWO____FOUR____EIGHT______FOUR____SIX______ONE__ or gp_EGW__ONE____FOUR____TWO____THREE____SEVEN______FOUR____SIX______ONE__ or gp_EGW__ONE____ZERO____ONE____ZERO____TWO______FOUR____SIX______ONE__ or gp_EGV__NINE____SIX____THREE____FOUR____SEVEN______FOUR____SIX______ONE__ or gp_EGV__NINE____SEVEN____TWO____FOUR____SEVEN______FOUR____SIX______ONE__ or gp_EGW__ZERO____FIVE____THREE____ONE____FOUR______FOUR____SIX______ONE__ or gp_EGW__ONE____FOUR____THREE____NINE____EIGHT______FOUR____SIX______ONE__ or gp_EGV__NINE____SIX____EIGHT____FIVE____EIGHT______FOUR____SIX______ONE__ or gp_EGW__ZERO____FIVE____NINE____EIGHT____SEVEN______FOUR____SIX______ONE__ or gp_EGW__ZERO____FIVE____SIX____NINE____THREE______FOUR____SIX______ONE__ or gp_EGW__ONE____ZERO____FOUR____FIVE____TWO______FOUR____SIX______ONE__ or gp_EGV__NINE____SIX____EIGHT____FIVE____TWO______FOUR____SIX______ONE__ or gp_EGW__ONE____FOUR____TWO____ONE____FIVE______FOUR____SIX______ONE__ or gp_EGV__NINE____SIX____EIGHT____FIVE____FIVE______FOUR____SIX______ONE__ or gp_EGV__NINE____SEVEN____TWO____FIVE____THREE______FOUR____SIX______ONE__ or gp_EGW__ZERO____FIVE____THREE____ONE____TWO______FOUR____SIX______ONE__ or gp_EGW__ZERO____FIVE____THREE____ONE____THREE______FOUR____SIX______ONE__ or gp_EGV__NINE____SIX____EIGHT____FIVE____THREE______FOUR____SIX______ONE__ or gp_EGW__ZERO____ONE____TWO____TWO____ZERO______FOUR____SIX______ONE__ or gp_EGW__ONE____ZERO____ZERO____NINE____SIX______FOUR____SIX______ONE__ or gp_EGW__ONE____ZERO____THREE____ZERO____FIVE______FOUR____SIX______ONE__ or gp_EGV__NINE____SEVEN____TWO____FIVE____ZERO______FOUR____SIX______ONE__ or gp_EGV__NINE____EIGHT____THREE____THREE____TWO______FOUR____SIX______ONE__ or gp_EGW__ONE____FOUR____SEVEN____SEVEN____TWO______FOUR____SIX______ONE__ or gp_EGW__ONE____FIVE____TWO____SIX____SEVEN______FOUR____SIX______ONE__ or gp_EGW__ZERO____FIVE____THREE____ONE____ONE______FOUR____SIX______ONE__ or gp_EGW__ZERO____FIVE____THREE____ONE____SIX______FOUR____SIX______ONE__ or gp_EGV__NINE____SIX____EIGHT____FIVE____SEVEN______FOUR____SIX______ONE__ or gp_EGV__NINE____SIX____EIGHT____FIVE____SIX______FOUR____SIX______ONE__ or gp_EGV__NINE____SEVEN____TWO____FOUR____SIX______FOUR____SIX______ONE__ or gp_EGW__ZERO____ONE____ONE____EIGHT____TWO______FOUR____SIX______ONE__ or gp_EGW__ZERO____FIVE____THREE____ONE____ZERO______FOUR____SIX______ONE__ or gp_EGW__ZERO____SEVEN____ONE____ONE____SIX______FOUR____SIX______ONE__ or gp_EGV__NINE____NINE____FIVE____FIVE____THREE______FOUR____SIX______ONE__ or gp_EGV__NINE____THREE____SIX____SEVEN____NINE______FOUR____SIX______ONE__ or gp_EGW__ZERO____FIVE____THREE____ONE____FIVE______FOUR____SIX______ONE__ | -
alkenylglycerophosphoethanolamine hydrolase | H2O + a 1-O-(alk-1-enyl)-sn-glycero-3-phosphoethanolamine => sn-glycero-3-phosphoethanolamine + a fatty aldehyde | cytosol | - | gp_EGW__ZERO____ZERO____THREE____EIGHT____SIX______FOUR____SIX______ONE__ | -
alkylglycerophosphoethanolamine phosphodiesterase | a 1-O-(alk-1-enyl)-sn-glycero-3-phosphoethanolamine + H2O => a 1-O-(alk-1-enyl)-sn-3-phosphoglycerol + ethanolamine + H+ | cytosol | - | gp_EGW__ZERO____THREE____ONE____ZERO____NINE______FOUR____SIX______ONE__ or gp_EGW__ZERO____NINE____EIGHT____FOUR____SEVEN______FOUR____SIX______ONE__ or gp_EGW__ZERO____FOUR____SEVEN____ONE____FOUR______FOUR____SIX______ONE__ or gp_EGW__ZERO____NINE____EIGHT____SIX____TWO______FOUR____SIX______ONE__ or gp_EGW__ONE____THREE____SEVEN____SEVEN____THREE______FOUR____SIX______ONE__ or gp_EGW__ZERO____ZERO____THREE____THREE____NINE______FOUR____SIX______ONE__ or gp_EGW__ONE____ZERO____ZERO____ONE____FIVE______FOUR____SIX______ONE__ or gp_EGV__NINE____THREE____TWO____TWO____NINE______FOUR____SIX______ONE__ or gp_EGW__ZERO____SIX____SEVEN____NINE____THREE______FOUR____SIX______ONE__ or gp_EGW__ZERO____FOUR____SEVEN____ONE____FIVE______FOUR____SIX______ONE__ or gp_EGW__ZERO____NINE____EIGHT____SIX____THREE______FOUR____SIX______ONE__ | -
phosphatidylcholine 2-acylhydrolase | a plasmenylcholine + H2O => a fatty acid + a 1-(1-alkenyl)-sn-glycero-3-phosphocholine + H+ | cytosol | - | gp_EGV__NINE____SEVEN____TWO____FOUR____EIGHT______FOUR____SIX______ONE__ or gp_EGW__ONE____FOUR____TWO____THREE____SEVEN______FOUR____SIX______ONE__ or gp_EGW__ONE____ZERO____ONE____ZERO____TWO______FOUR____SIX______ONE__ or gp_EGV__NINE____SIX____THREE____FOUR____SEVEN______FOUR____SIX______ONE__ or gp_EGV__NINE____SEVEN____TWO____FOUR____SEVEN______FOUR____SIX______ONE__ or gp_EGW__ZERO____FIVE____THREE____ONE____FOUR______FOUR____SIX______ONE__ or gp_EGW__ONE____FOUR____THREE____NINE____EIGHT______FOUR____SIX______ONE__ or gp_EGV__NINE____SIX____EIGHT____FIVE____EIGHT______FOUR____SIX______ONE__ or gp_EGW__ZERO____FIVE____NINE____EIGHT____SEVEN______FOUR____SIX______ONE__ or gp_EGW__ZERO____FIVE____SIX____NINE____THREE______FOUR____SIX______ONE__ or gp_EGW__ONE____ZERO____FOUR____FIVE____TWO______FOUR____SIX______ONE__ or gp_EGW__ONE____FOUR____TWO____ONE____FIVE______FOUR____SIX______ONE__ or gp_EGV__NINE____SIX____EIGHT____FIVE____TWO______FOUR____SIX______ONE__ or gp_EGV__NINE____SIX____EIGHT____FIVE____FIVE______FOUR____SIX______ONE__ or gp_EGV__NINE____SEVEN____TWO____FIVE____THREE______FOUR____SIX______ONE__ or gp_EGW__ZERO____FIVE____THREE____ONE____TWO______FOUR____SIX______ONE__ or gp_EGW__ZERO____FIVE____THREE____ONE____THREE______FOUR____SIX______ONE__ or gp_EGV__NINE____SIX____EIGHT____FIVE____THREE______FOUR____SIX______ONE__ or gp_EGW__ZERO____ONE____TWO____TWO____ZERO______FOUR____SIX______ONE__ or gp_EGW__ONE____ZERO____ZERO____NINE____SIX______FOUR____SIX______ONE__ or gp_EGW__ONE____ZERO____THREE____ZERO____FIVE______FOUR____SIX______ONE__ or gp_EGV__NINE____SEVEN____TWO____FIVE____ZERO______FOUR____SIX______ONE__ or gp_EGV__NINE____EIGHT____THREE____THREE____TWO______FOUR____SIX______ONE__ or gp_EGW__ONE____FOUR____SEVEN____SEVEN____TWO______FOUR____SIX______ONE__ or gp_EGW__ONE____FIVE____TWO____SIX____SEVEN______FOUR____SIX______ONE__ or gp_EGW__ZERO____FIVE____THREE____ONE____ONE______FOUR____SIX______ONE__ or gp_EGW__ZERO____FIVE____THREE____ONE____SIX______FOUR____SIX______ONE__ or gp_EGV__NINE____SIX____EIGHT____FIVE____SEVEN______FOUR____SIX______ONE__ or gp_EGV__NINE____SIX____EIGHT____FIVE____SIX______FOUR____SIX______ONE__ or gp_EGW__ZERO____ONE____ONE____EIGHT____TWO______FOUR____SIX______ONE__ or gp_EGV__NINE____SEVEN____TWO____FOUR____SIX______FOUR____SIX______ONE__ or gp_EGW__ZERO____FIVE____THREE____ONE____ZERO______FOUR____SIX______ONE__ or gp_EGV__NINE____NINE____FIVE____FIVE____THREE______FOUR____SIX______ONE__ or gp_EGW__ZERO____SEVEN____ONE____ONE____SIX______FOUR____SIX______ONE__ or gp_EGV__NINE____THREE____SIX____SEVEN____NINE______FOUR____SIX______ONE__ or gp_EGW__ZERO____FIVE____THREE____ONE____FIVE______FOUR____SIX______ONE__ | -
alkenylglycerophosphocholine hydrolase | a 1-(1-alkenyl)-sn-glycero-3-phosphocholine + H2O => sn-glycero-3-phosphocholine + a fatty aldehyde | cytosol | - | gp_EGW__ZERO____ZERO____THREE____EIGHT____SIX______FOUR____SIX______ONE__ | -
alkenylglycerophosphocholine phosphodiesterase | H2O + a 1-(1-alkenyl)-sn-glycero-3-phosphocholine => a 1-O-(alk-1-enyl)-sn-3-phosphoglycerol + choline + H+ | cytosol | - | gp_EGW__ZERO____THREE____ONE____ZERO____NINE______FOUR____SIX______ONE__ or gp_EGW__ZERO____NINE____EIGHT____FOUR____SEVEN______FOUR____SIX______ONE__ or gp_EGW__ZERO____FOUR____SEVEN____ONE____FOUR______FOUR____SIX______ONE__ or gp_EGW__ZERO____NINE____EIGHT____SIX____TWO______FOUR____SIX______ONE__ or gp_EGW__ONE____ZERO____ZERO____ONE____FIVE______FOUR____SIX______ONE__ or gp_EGW__ZERO____ZERO____THREE____THREE____NINE______FOUR____SIX______ONE__ or gp_EGW__ONE____THREE____SEVEN____SEVEN____THREE______FOUR____SIX______ONE__ or gp_EGW__ZERO____SIX____SEVEN____NINE____THREE______FOUR____SIX______ONE__ or gp_EGV__NINE____THREE____TWO____TWO____NINE______FOUR____SIX______ONE__ or gp_EGW__ZERO____FOUR____SEVEN____ONE____FIVE______FOUR____SIX______ONE__ or gp_EGW__ZERO____NINE____EIGHT____SIX____THREE______FOUR____SIX______ONE__ | -

Genes: gp_EGW__ZERO____ZERO____THREE____EIGHT____SIX______FOUR____SIX______ONE__, gp_EGV__NINE____SEVEN____TWO____FOUR____EIGHT______FOUR____SIX______ONE__, gp_EGW__ONE____FOUR____TWO____THREE____SEVEN______FOUR____SIX______ONE__, gp_EGW__ONE____ZERO____ONE____ZERO____TWO______FOUR____SIX______ONE__, gp_EGV__NINE____SIX____THREE____FOUR____SEVEN______FOUR____SIX______ONE__, gp_EGV__NINE____SEVEN____TWO____FOUR____SEVEN______FOUR____SIX______ONE__, gp_EGW__ZERO____FIVE____THREE____ONE____FOUR______FOUR____SIX______ONE__, gp_EGW__ONE____FOUR____THREE____NINE____EIGHT______FOUR____SIX______ONE__, gp_EGV__NINE____SIX____EIGHT____FIVE____EIGHT______FOUR____SIX______ONE__, gp_EGW__ZERO____FIVE____NINE____EIGHT____SEVEN______FOUR____SIX______ONE__, gp_EGW__ZERO____FIVE____SIX____NINE____THREE______FOUR____SIX______ONE__, gp_EGW__ONE____ZERO____FOUR____FIVE____TWO______FOUR____SIX______ONE__, gp_EGV__NINE____SIX____EIGHT____FIVE____TWO______FOUR____SIX______ONE__, gp_EGW__ONE____FOUR____TWO____ONE____FIVE______FOUR____SIX______ONE__, gp_EGV__NINE____SIX____EIGHT____FIVE____FIVE______FOUR____SIX______ONE__, gp_EGV__NINE____SEVEN____TWO____FIVE____THREE______FOUR____SIX______ONE__, gp_EGW__ZERO____FIVE____THREE____ONE____TWO______FOUR____SIX______ONE__, gp_EGW__ZERO____FIVE____THREE____ONE____THREE______FOUR____SIX______ONE__, gp_EGV__NINE____SIX____EIGHT____FIVE____THREE______FOUR____SIX______ONE__, gp_EGW__ZERO____ONE____TWO____TWO____ZERO______FOUR____SIX______ONE__, gp_EGW__ONE____ZERO____ZERO____NINE____SIX______FOUR____SIX______ONE__, gp_EGW__ONE____ZERO____THREE____ZERO____FIVE______FOUR____SIX______ONE__, gp_EGV__NINE____SEVEN____TWO____FIVE____ZERO______FOUR____SIX______ONE__, gp_EGV__NINE____EIGHT____THREE____THREE____TWO______FOUR____SIX______ONE__, gp_EGW__ONE____FOUR____SEVEN____SEVEN____TWO______FOUR____SIX______ONE__, gp_EGW__ONE____FIVE____TWO____SIX____SEVEN______FOUR____SIX______ONE__, gp_EGW__ZERO____FIVE____THREE____ONE____ONE______FOUR____SIX______ONE__, gp_EGW__ZERO____FIVE____THREE____ONE____SIX______FOUR____SIX______ONE__, gp_EGV__NINE____SIX____EIGHT____FIVE____SEVEN______FOUR____SIX______ONE__, gp_EGV__NINE____SIX____EIGHT____FIVE____SIX______FOUR____SIX______ONE__, gp_EGV__NINE____SEVEN____TWO____FOUR____SIX______FOUR____SIX______ONE__, gp_EGW__ZERO____ONE____ONE____EIGHT____TWO______FOUR____SIX______ONE__, gp_EGW__ZERO____FIVE____THREE____ONE____ZERO______FOUR____SIX______ONE__, gp_EGW__ZERO____SEVEN____ONE____ONE____SIX______FOUR____SIX______ONE__, gp_EGV__NINE____NINE____FIVE____FIVE____THREE______FOUR____SIX______ONE__, gp_EGV__NINE____THREE____SIX____SEVEN____NINE______FOUR____SIX______ONE__, gp_EGW__ZERO____FIVE____THREE____ONE____FIVE______FOUR____SIX______ONE__, gp_EGW__ZERO____THREE____ONE____ZERO____NINE______FOUR____SIX______ONE__, gp_EGW__ZERO____NINE____EIGHT____FOUR____SEVEN______FOUR____SIX______ONE__, gp_EGW__ZERO____FOUR____SEVEN____ONE____FOUR______FOUR____SIX______ONE__, gp_EGW__ZERO____NINE____EIGHT____SIX____TWO______FOUR____SIX______ONE__, gp_EGW__ONE____THREE____SEVEN____SEVEN____THREE______FOUR____SIX______ONE__, gp_EGW__ZERO____ZERO____THREE____THREE____NINE______FOUR____SIX______ONE__, gp_EGW__ONE____ZERO____ZERO____ONE____FIVE______FOUR____SIX______ONE__, gp_EGV__NINE____THREE____TWO____TWO____NINE______FOUR____SIX______ONE__, gp_EGW__ZERO____SIX____SEVEN____NINE____THREE______FOUR____SIX______ONE__, gp_EGW__ZERO____FOUR____SEVEN____ONE____FIVE______FOUR____SIX______ONE__, gp_EGW__ZERO____NINE____EIGHT____SIX____THREE______FOUR____SIX______ONE__

Subsystem: plasmalogen degradation